Stanieria-Cyanosphaera (paromita98/RECONSTRUCTION-OF-GENOME-SCALE-METABOLIC-MODEL): TCA cycle VII (acetate-producers)
Organism: Stanieria cyanosphaera
26 reactions and 7 genes.

1. (S)-Malate:oxygen oxidoreductase, EC 1.1.5.4, 1.1.3.3
   O2 + L-Malate -> H2O2 + Oxaloacetate  (cytosol)
   Genes: NC_019748_1_4227751_4229052

2. acetyl-CoA:oxaloacetate C-acetyltransferase (thioester-hydrolysing), EC 2.3.3.3, 2.3.3.16, 2.3.3.1, 4.1.3.7
   H2O + Acetyl-CoA + Oxaloacetate -> H+ + CoA + Citrate  (cytosol)
   Genes: NC_019748_1_1416239_1415154

3. citrate hydroxymutase, EC 4.2.1.3, 4.2.1.4
   Citrate <-> Isocitrate  (cytosol)
   Genes: NC_019748_1_3231240_3233834

4. Isocitrate:NADP+ oxidoreductase (decarboxylating), EC 1.1.1.42
   NADP + Isocitrate -> CO2 + 2-Oxoglutarate + NADPH  (cytosol)
   Genes: NC_019748_1_4218202_4216796

5. Isocitrate:NADP+ oxidoreductase (decarboxylating), EC 1.1.1.42
   NADP + Isocitrate <-> H+ + NADPH + Oxalosuccinate  (cytosol)
   Genes: NC_019748_1_4218202_4216796

6. oxalosuccinate carboxy-lyase (2-oxoglutarate-forming), EC 1.1.1.42
   H+ + Oxalosuccinate -> CO2 + 2-Oxoglutarate  (cytosol)
   Genes: NC_019748_1_4218202_4216796

7. Isocitrate:NADP+ oxidoreductase, EC 1.1.1.42
   NADP + D-threo-Isocitric acid <-> H+ + NADPH + Oxalosuccinate  (cytosol)
   Genes: NC_019748_1_4218202_4216796

8. Isocitrate:NADP+ oxidoreductase, EC 1.1.1.42
   NADP + D-erythro-Isocitric acid <-> H+ + NADPH + Oxalosuccinate  (cytosol)
   Genes: NC_019748_1_4218202_4216796

9. isocitrate hydro-lyase (cis-aconitate-forming), EC 4.2.1.3, 4.2.1.4
   Isocitrate <-> H2O + cis-Aconitate  (cytosol)
   Genes: NC_019748_1_3231240_3233834

10. citrate hydro-lyase (cis-aconitate-forming), EC 4.2.1.3, 4.2.1.4
   Citrate <-> H2O + cis-Aconitate  (cytosol)
   Genes: NC_019748_1_3231240_3233834

11. isocitrate hydro-lyase (cis-aconitate-forming), EC 4.2.1.3, 4.2.1.4
   D-threo-Isocitric acid <-> H2O + cis-Aconitate  (cytosol)
   Genes: NC_019748_1_3231240_3233834

12. isocitrate hydro-lyase (cis-aconitate-forming), EC 4.2.1.3, 4.2.1.4
   D-erythro-Isocitric acid <-> H2O + cis-Aconitate  (cytosol)
   Genes: NC_019748_1_3231240_3233834

13. citrate hydroxymutase, EC 4.2.1.3, 4.2.1.4
   Citrate <-> D-threo-Isocitric acid  (cytosol)
   Genes: NC_019748_1_3231240_3233834

14. Isocitrate:NADP+ oxidoreductase (decarboxylating), EC 1.1.1.42
   NADP + D-threo-Isocitric acid -> CO2 + 2-Oxoglutarate + NADPH  (cytosol)
   Genes: NC_019748_1_4218202_4216796

15. citrate hydroxymutase, EC 4.2.1.3, 4.2.1.4
   Citrate <-> D-erythro-Isocitric acid  (cytosol)
   Genes: NC_019748_1_3231240_3233834

16. Isocitrate:NADP+ oxidoreductase (decarboxylating), EC 1.1.1.42
   NADP + D-erythro-Isocitric acid -> CO2 + 2-Oxoglutarate + NADPH  (cytosol)
   Genes: NC_019748_1_4218202_4216796

17. (S)-malate hydro-lyase (fumarate-forming), EC 4.2.1.2
   L-Malate <-> H2O + Fumarate  (cytosol)
   Genes: NC_019748_1_273229_274602

18. fumarate reductase, EC 1.3.5.1
   Fumarate + Menaquinol 8 -> Succinate + Menaquinone 8  (cytosol)
   Genes: NC_019748_1_1570805_1570092 and NC_019748_1_2134632_2136218

19. fumarate reductase complex (i.e. FRD, involved in anaerobic respiration, repressed in aerobic respiration), EC 1.3.5.1
   Succinate + Ubiquinone-8 -> Fumarate + Ubiquinol-8  (cytosol)
   Genes: NC_019748_1_2134632_2136218

20. fumarate reductase, EC 1.3.5.1
   Fumarate + 2-Demethylmenaquinol 8 -> Succinate + 2-Demethylmenaquinone 8  (cytosol)
   Genes: NC_019748_1_1570805_1570092 and NC_019748_1_2134632_2136218

21. Succinic dehydrogenase, EC 1.3.5.1
   Succinate + Ubiquinone-6 -> Fumarate + Ubiquinol-6  (cytosol)
   Genes: NC_019748_1_2134632_2136218

22. succinate dehydrogenase (menaquinol 7:0 proton), EC 1.3.5.1
   Fumarate [cytosol] + mql7 [extracellular space] <-> Succinate [cytosol] + Menaquinone 7 [extracellular space]
   Genes: NC_019748_1_1570805_1570092 and NC_019748_1_2134632_2136218

23. succinate dehydrogenase (methylmenaquinol 7: 0proton), EC 1.3.5.1
   Fumarate [cytosol] + methymenaquinol 7 [extracellular space] -> Succinate [cytosol] + methylmenaquinone 7 [extracellular space]
   Genes: NC_019748_1_1570805_1570092 and NC_019748_1_2134632_2136218

24. Malate dehydrogenase (menaquinone 8 as acceptor), EC 1.1.5.4, 1.1.3.3
   L-Malate + Menaquinone 8 -> Oxaloacetate + Menaquinol 8  (cytosol)
   Genes: NC_019748_1_4227751_4229052

25. FAD-dependent malate dehydrogenase, EC 1.1.5.4, 1.1.3.3
   L-Malate + Ubiquinone-8 -> Oxaloacetate + Ubiquinol-8  (cytosol)
   Genes: NC_019748_1_4227751_4229052

26. MDH4, EC 1.1.5.4, 1.1.3.3
   L-Malate + Menaquinone6 -> Oxaloacetate + Menaquinol6  (cytosol)
   Genes: NC_019748_1_4227751_4229052

Genes: NC_019748_1_4218202_4216796, NC_019748_1_1416239_1415154, NC_019748_1_4227751_4229052, NC_019748_1_273229_274602, NC_019748_1_3231240_3233834, NC_019748_1_1570805_1570092, NC_019748_1_2134632_2136218